anteiso-branched-chain fatty acid biosynthesis in an organism or community that the file does not name
Subsystem of akk_GCF_018847015.1 (Zhangjyfree/fast-mic-manuscript), a genome-scale metabolic model of an organism or community that the file does not name. It holds 90 reactions and 10 genes.

- 2-Oxoglutarate + L-Leucine <=> L-Glutamate + 4MOP in the cytosol. L-Leucine:2-oxoglutarate aminotransferase (EC 2.6.1.42), no gene assigned.
- 2-Oxoglutarate + L-Valine <=> L-Glutamate + 3-Methyl-2-oxobutanoate in the cytosol. L-Valine:2-oxoglutarate aminotransferase (EC 2.6.1.42), no gene assigned.
- 2-Oxoglutarate + L-Isoleucine <=> L-Glutamate + 3MOP in the cytosol. L-Isoleucine:2-oxoglutarate aminotransferase (EC 2.6.1.42), no gene assigned.
- NAD + CoA + 3MOP => CO2 + NADH + 2-Methylbutyryl-CoA in the cytosol. (S)-3-methyl-2-oxopentanoate:NAD+ 2-oxidoreductase (CoA-methylbutanoylating) (EC 1.2.1.25), encoded by NZ_CP072018_1_894.
- NAD + CoA + 3-Methyl-2-oxobutanoate => CO2 + NADH + Isobutyryl-CoA in the cytosol. 3-methyl-2-oxobutanoate:NAD+ oxidoreductase (CoA-mehtylpropanoylating) (EC 1.2.1.25), encoded by NZ_CP072018_1_894.
- NAD + CoA + 4MOP => CO2 + NADH + Isovaleryl-CoA in the cytosol. 4-methyl-2-oxopentanoate:NAD+ oxidoreductase (CoA-mehtylpropanoylating) (EC 1.2.1.25), encoded by NZ_CP072018_1_894.
- H+ + NADH + (2E)-Dodecenoyl-[acp] => NAD + Dodecanoyl-ACP in the cytosol. Dodecanoyl-[acyl-carrier protein]:malonyl-CoA C-acyltransferase(decarboxylating, oxoacyl- and enoyl-reducing) (EC 2.3.1.85, 2.3.1.86), encoded by NZ_CP072018_1_101 or NZ_CP072018_1_254 or NZ_CP072018_1_751.
- H+ + Dodecanoyl-ACP + Malonyl-acyl-carrierprotein- => CO2 + 3-oxotetradecanoyl-acp + ACP in the cytosol. dodecanoyl-[acyl-carrier-protein]:malonyl-[acyl-carrier-protein] C-acyltransferase (decarboxylating) (EC 2.3.1.179, 2.3.1.41), encoded by NZ_CP072018_1_254 or NZ_CP072018_1_424 or NZ_CP072018_1_751.
- NADP + HMA <=> H+ + NADPH + 3-oxotetradecanoyl-acp in the cytosol. (3R)-3-Hydroxytetradecanoyl-[acyl-carrier-protein]:NADP+ oxidoreductase (EC 2.3.1.85, 2.3.1.86), encoded by NZ_CP072018_1_1170 or NZ_CP072018_1_254 or NZ_CP072018_1_751.
- H2O + Dodecanoyl-ACP => H+ + ACP + ddca in the cytosol. Dodecanoyl-[acyl-carrier-protein] hydrolase (EC 3.1.2.21), encoded by NZ_CP072018_1_1264 or NZ_CP072018_1_640 or NZ_CP072018_1_909.
- (R)-3-Hydroxybutanoyl-[acyl-carrier protein] => H2O + But-2-enoyl-[acyl-carrier protein] in the cytosol. (3R)-3-Hydroxybutanoyl-[acyl-carrier-protein] hydro-lyase (EC 4.2.1.59), encoded by NZ_CP072018_1_2299.
- H+ + NADH + But-2-enoyl-[acyl-carrier protein] => NAD + Butyryl-ACP in the cytosol. Butyryl-[acyl-carrier protein]:malonyl-CoA C-acyltransferase(decarboxylating, oxoacyl- and enoyl-reducing) (EC 2.3.1.85, 2.3.1.86), encoded by NZ_CP072018_1_101 or NZ_CP072018_1_254 or NZ_CP072018_1_751.
- H+ + Butyryl-ACP + Malonyl-acyl-carrierprotein- => CO2 + 3-Oxohexanoyl-[acp] + ACP in the cytosol. butyryl-[acyl-carrier protein]:malonyl-[acyl-carrier-protein] C-acyltransferase (decarboxylating) (EC 2.3.1.179, 2.3.1.41), encoded by NZ_CP072018_1_254 or NZ_CP072018_1_424 or NZ_CP072018_1_751.
- NADP + D-3-Hydroxyhexanoyl-[acp] <=> H+ + NADPH + 3-Oxohexanoyl-[acp] in the cytosol. (3R)-3-Hydroxyhexanoyl-[acyl-carrier-protein]:NADP+ oxidoreductase (EC 2.3.1.85, 2.3.1.86), encoded by NZ_CP072018_1_1170 or NZ_CP072018_1_254 or NZ_CP072018_1_751.
- H+ + NADPH + But-2-enoyl-[acyl-carrier protein] => NADP + Butyryl-ACP in the cytosol. Butyryl-[acyl-carrier protein]:malonyl-CoA C-acyltransferase(decarboxylating, oxoacyl- and enoyl-reducing and thioester-hydrolysing) (EC 1.3.1.10, 1.3.1.104, 1.3.1.39), encoded by NZ_CP072018_1_101.
- (R)-3-Hydroxyacyl-[acyl-carrier protein] <=> H2O + But-2-enoyl-[acyl-carrier protein] in the cytosol. 3-hydroxyacyl-[acyl-carrier-protein] dehydratase (n-C4:0) (EC 4.2.1.59), encoded by NZ_CP072018_1_2299.
- D-3-Hydroxyhexanoyl-[acp] <=> H2O + (2E)-Hexenoyl-[acp] in the cytosol. (3R)-3-Hydroxybutanoyl-[acyl-carrier-protein] hydro-lyase (EC 2.3.1.85, 2.3.1.86), encoded by NZ_CP072018_1_2299 or NZ_CP072018_1_254 or NZ_CP072018_1_751.
- H+ + NADH + (2E)-Hexenoyl-[acp] => NAD + Hexanoyl-ACP in the cytosol. Hexanoyl-[acyl-carrier protein]:malonyl-CoA C-acyltransferase(decarboxylating, oxoacyl- and enoyl-reducing) (EC 2.3.1.85, 2.3.1.86), encoded by NZ_CP072018_1_101 or NZ_CP072018_1_254 or NZ_CP072018_1_751.
- H+ + Hexanoyl-ACP + Malonyl-acyl-carrierprotein- => CO2 + 3-oxooctanoyl-acp + ACP in the cytosol. hexanoyl-[acyl-carrier protein]:malonyl-[acyl-carrier-protein] C-acyltransferase (decarboxylating) (EC 2.3.1.179, 2.3.1.41), encoded by NZ_CP072018_1_254 or NZ_CP072018_1_424 or NZ_CP072018_1_751.
- NADP + (R)-3-Hydroxyoctanoyl-[acyl-carrier protein] <=> H+ + NADPH + 3-oxooctanoyl-acp in the cytosol. (3R)-3-Hydroxyoctanoyl-[acyl-carrier-protein]:NADP+ oxidoreductase (EC 2.3.1.85, 2.3.1.86), encoded by NZ_CP072018_1_1170 or NZ_CP072018_1_254 or NZ_CP072018_1_751.
- H+ + NADPH + (2E)-Hexenoyl-[acp] => NADP + Hexanoyl-ACP in the cytosol. Hexanoyl-[acyl-carrier protein]:oxoacyl- and enoyl-reducing and thioester-hydrolysing) (EC 2.3.1.85, 2.3.1.86), encoded by NZ_CP072018_1_101 or NZ_CP072018_1_254 or NZ_CP072018_1_751.
- R-3-hydroxypalmitoyl-acyl-carrierprotein- <=> H2O + (2E)-Hexadecenoyl-[acp] in the cytosol. (3R)-3-Hydroxypalmitoyl-[acyl-carrier-protein] hydro-lyase (EC 2.3.1.85, 2.3.1.86), encoded by NZ_CP072018_1_2299 or NZ_CP072018_1_254 or NZ_CP072018_1_751.
- H+ + NADH + (2E)-Hexadecenoyl-[acp] => NAD + hexadecanoyl-acp in the cytosol. Hexadecanoyl-[acyl-carrier protein]:malonyl-CoA C-acyltransferase(decarboxylating, oxoacyl- and enoyl-reducing) (EC 2.3.1.85, 2.3.1.86), encoded by NZ_CP072018_1_101 or NZ_CP072018_1_254 or NZ_CP072018_1_751.
- H+ + NADPH + (2E)-Hexadecenoyl-[acp] => NADP + hexadecanoyl-acp in the cytosol. Hexadecanoyl-[acyl-carrier protein:malonyl-CoA C-acyltransferase(decarboxylating, oxoacyl- and enoyl-reducing and thioester-hydrolysing) (EC 2.3.1.85, 2.3.1.86), encoded by NZ_CP072018_1_101 or NZ_CP072018_1_254 or NZ_CP072018_1_751.
- H+ + NADH + (2E)-Hexadecenoyl-[acp] => NAD + Palmitoyl-ACP in the cytosol. trans hexadecenoyl-[acp] reductase (EC 1.3.1.9), encoded by NZ_CP072018_1_101.
- H+ + NADPH + (2E)-Hexadecenoyl-[acp] <=> NADP + Palmitoyl-ACP in the cytosol. trans hexadecenoyl-[acp] reductase (NADPH, B-specific) (EC 1.3.1.10, 1.3.1.104, 1.3.1.39), encoded by NZ_CP072018_1_101.
- (R)-3-Hydroxyoctanoyl-[acyl-carrier protein] => H2O + (2E)-Octenoyl-[acp] in the cytosol. (3R)-3-Hydroxybutanoyl-[acyl-carrier-protein] hydro-lyase (EC 2.3.1.85, 2.3.1.86), encoded by NZ_CP072018_1_2299 or NZ_CP072018_1_254 or NZ_CP072018_1_751.
- H+ + NADH + (2E)-Octenoyl-[acp] => NAD + Octanoyl-ACP in the cytosol. Octanoyl-[acyl-carrier protein]:malonyl-CoA C-acyltransferase(decarboxylating, oxoacyl- and enoyl-reducing) (EC 2.3.1.85, 2.3.1.86), encoded by NZ_CP072018_1_101 or NZ_CP072018_1_254 or NZ_CP072018_1_751.
- H+ + Octanoyl-ACP + Malonyl-acyl-carrierprotein- => CO2 + 3-oxodecanoyl-acp + ACP in the cytosol. Octanoyl-[acyl-carrier protein]:malonyl-[acyl-carrier-protein] C-acyltransferase (decarboxylating) (EC 2.3.1.179, 2.3.1.41), encoded by NZ_CP072018_1_254 or NZ_CP072018_1_424 or NZ_CP072018_1_751.
- H+ + NADPH + 3-oxodecanoyl-acp => NADP + (R)-3-Hydroxydecanoyl-[acyl-carrier protein] in the cytosol. (3R)-3-Hydroxydecanoyl-[acyl-carrier-protein]:NADP+ oxidoreductase (EC 2.3.1.85, 2.3.1.86), encoded by NZ_CP072018_1_1170 or NZ_CP072018_1_254 or NZ_CP072018_1_751.
- (R)-3-Hydroxydecanoyl-[acyl-carrier protein] <=> H2O + (2E)-Decenoyl-[acp] in the cytosol. (3R)-3-Hydroxybutanoyl-[acyl-carrier-protein] hydro-lyase (EC 2.3.1.85, 2.3.1.86), encoded by NZ_CP072018_1_2299 or NZ_CP072018_1_254 or NZ_CP072018_1_751.
- H+ + NADH + (2E)-Decenoyl-[acp] => NAD + Decanoyl-ACP in the cytosol. Decanoyl-[acyl-carrier protein]:malonyl-CoA C-acyltransferase(decarboxylating, oxoacyl- and enoyl-reducing) (EC 2.3.1.85, 2.3.1.86), encoded by NZ_CP072018_1_101 or NZ_CP072018_1_254 or NZ_CP072018_1_751.
- H+ + Decanoyl-ACP + Malonyl-acyl-carrierprotein- => CO2 + 3-oxododecanoyl-acp + ACP in the cytosol. Decanoyl-[acyl-carrier protein]:malonyl-[acyl-carrier-protein] C-acyltransferase (decarboxylating) (EC 2.3.1.179, 2.3.1.41), encoded by NZ_CP072018_1_254 or NZ_CP072018_1_424 or NZ_CP072018_1_751.
- NADP + D-3-Hydroxydodecanoyl-[acp] <=> H+ + NADPH + 3-oxododecanoyl-acp in the cytosol. (3R)-3-Hydroxydodecanoyl-[acyl-carrier-protein]:NADP+ oxidoreductase (EC 2.3.1.85, 2.3.1.86), encoded by NZ_CP072018_1_1170 or NZ_CP072018_1_254 or NZ_CP072018_1_751.
- H2O + Decanoyl-ACP => H+ + ACP + Decanoate in the cytosol. fatty-acyl-ACP hydrolase (EC 3.1.2.14), no gene assigned.
- H+ + NADPH + (2E)-Decenoyl-[acp] => NADP + Decanoyl-ACP in the cytosol. Decanoyl-[acyl-carrier protein]:malonyl-CoA C-acyltransferase(decarboxylating, oxoacyl- and enoyl-reducing and thioester-hydrolysing) (EC 2.3.1.85, 2.3.1.86), encoded by NZ_CP072018_1_101 or NZ_CP072018_1_254 or NZ_CP072018_1_751.
- H2O + Octanoyl-ACP => H+ + ACP + octanoate in the cytosol. fatty-acyl-ACP hydrolase (EC 3.1.2.14), no gene assigned.
- H+ + NADPH + (2E)-Octenoyl-[acp] => NADP + Octanoyl-ACP in the cytosol. Octanoyl-[acyl-carrier protein]:malonyl-CoA C-acyltransferase(decarboxylating, oxoacyl- and enoyl-reducing and thioester-hydrolysing) (EC 2.3.1.85, 2.3.1.86), encoded by NZ_CP072018_1_101 or NZ_CP072018_1_254 or NZ_CP072018_1_751.
- HMA <=> H2O + (2E)-Tetradecenoyl-[acp] in the cytosol. (3R)-3-Hydroxypalmitoyl-[acyl-carrier-protein] hydro-lyase (EC 2.3.1.85, 2.3.1.86), encoded by NZ_CP072018_1_2299 or NZ_CP072018_1_254 or NZ_CP072018_1_751.
- H+ + NADH + (2E)-Tetradecenoyl-[acp] => NAD + Myristoyl-ACP in the cytosol. Tetradecanoyl-[acyl-carrier protein]:malonyl-CoA C-acyltransferase(decarboxylating, oxoacyl- and enoyl-reducing) (EC 2.3.1.85, 2.3.1.86), encoded by NZ_CP072018_1_101 or NZ_CP072018_1_254 or NZ_CP072018_1_751.
- H+ + Myristoyl-ACP + Malonyl-acyl-carrierprotein- => CO2 + 3-oxohexadecanoyl-acp + ACP in the cytosol. Tetradecanoyl-[acyl-carrier protein]:malonyl-[acyl-carrier-protein] C-acyltransferase (decarboxylating) (EC 2.3.1.179, 2.3.1.41), encoded by NZ_CP072018_1_254 or NZ_CP072018_1_424 or NZ_CP072018_1_751.
- NADP + R-3-hydroxypalmitoyl-acyl-carrierprotein- <=> H+ + NADPH + 3-oxohexadecanoyl-acp in the cytosol. (3R)-3-Hydroxypalmitoyl-[acyl-carrier-protein]:NADP+ oxidoreductase (EC 2.3.1.85, 2.3.1.86), encoded by NZ_CP072018_1_1170 or NZ_CP072018_1_254 or NZ_CP072018_1_751.
- H2O + Myristoyl-ACP => H+ + ACP + Myristic acid in the cytosol. fatty-acyl-ACP hydrolase (EC 3.1.2.14), no gene assigned.
- H+ + NADPH + (2E)-Tetradecenoyl-[acp] => NADP + Myristoyl-ACP in the cytosol. Tetradecanoyl-[acyl-carrier protein]:malonyl-CoA C-acyltransferase(decarboxylating, oxoacyl- and enoyl-reducing and thioester-hydrolysing) (EC 2.3.1.85, 2.3.1.86), encoded by NZ_CP072018_1_101 or NZ_CP072018_1_254 or NZ_CP072018_1_751.
- NADP + (R)-3-Hydroxybutanoyl-[acyl-carrier protein] <=> H+ + NADPH + Acetoacetyl-ACP in the cytosol. (3R)-3-Hydroxybutanoyl-[acyl-carrier protein]:NADP+ oxidoreductase (EC 2.3.1.85, 2.3.1.86), encoded by NZ_CP072018_1_1170 or NZ_CP072018_1_254 or NZ_CP072018_1_751.
- H+ + Malonyl-acyl-carrierprotein- + Acetyl-ACP => CO2 + Acetoacetyl-ACP + ACP in the cytosol. Acyl-[acyl-carrier-protein]:malonyl-[acyl-carrier-protein] C-acyltransferase (decarboxylating) (EC 2.3.1.179, 2.3.1.41), encoded by NZ_CP072018_1_254 or NZ_CP072018_1_424 or NZ_CP072018_1_751.
- H+ + NADPH + (2E)-Dodecenoyl-[acp] => NADP + Dodecanoyl-ACP in the cytosol. Dodecanoyl-[acyl-carrier protein]: malonyl-CoA C-acyltransferase(decarboxylating, oxoacyl- and enoyl-reducing and thioester-hydrolysing) (EC 2.3.1.85, 2.3.1.86), encoded by NZ_CP072018_1_101 or NZ_CP072018_1_254 or NZ_CP072018_1_751.
- H+ + NADPH + 4-methyl-3-oxo-hexanoyl-ACP <=> NADP + 4-methyl-3-hydroxy-hexanoyl-ACP in the cytosol. 4-methyl-3-oxo-hexanoyl-ACP:NADP+ oxidoreductase (EC 1.1.1.100), encoded by NZ_CP072018_1_1170.
- H+ + NADPH + 6-methyl-3-oxo-octanoyl-ACP <=> NADP + 6-methyl-3-hydroxy-octanoyl-ACP in the cytosol. 6-methyl-3-oxo-octanoyl-ACP:NADP+ oxidoreductase (EC 1.1.1.100), encoded by NZ_CP072018_1_1170.
- H+ + NADPH + 8-methyl-3-oxo-decanoyl-ACP <=> NADP + 8-methyl-3-hydroxy-decanoyl-ACP in the cytosol. 8-methyl-3-oxo-decanoyl-ACP:NADP+ oxidoreductase (EC 1.1.1.100), encoded by NZ_CP072018_1_1170.
- H+ + NADPH + 10-methyl-3-oxo-dodecanoyl-ACP <=> NADP + 10-methyl-3-hydroxy-dodecanoyl-ACP in the cytosol. 10-methyl-3-oxo-dodecanoyl-ACP:NADP+ oxidoreductase (EC 1.1.1.100), encoded by NZ_CP072018_1_1170.
- H+ + NADPH + 12-methyl-3-oxo-tetra-decanoyl-ACP <=> NADP + 12-methyl-3-hydroxy-tetra-decanoyl-ACP in the cytosol. 12-methyl-3-oxo-tetra-decanoyl-ACP:NADP+ oxidoreductase (EC 1.1.1.100), encoded by NZ_CP072018_1_1170.
- H+ + NADPH + 14-methyl-3-oxo-hexa-decanoyl-ACP <=> NADP + 14-methyl-3-hydroxy-hexa-decanoyl-ACP in the cytosol. 14-methyl-3-oxo-hexa-decanoyl-ACP:NADP+ oxidoreductase (EC 1.1.1.100), encoded by NZ_CP072018_1_1170.
- H+ + NADPH + 5-methyl-3-oxo-hexanoyl-ACP <=> NADP + 5-methyl-3-hydroxy-hexanoyl-ACP in the cytosol. 5-methyl-3-oxo-hexanoyl-ACP:NADP+ oxidoreductase (EC 1.1.1.100), encoded by NZ_CP072018_1_1170.
- H+ + NADPH + 7-methyl-3-oxo-octanoyl-ACP <=> NADP + 7-methyl-3-hydroxy-octanoyl-ACP in the cytosol. 7-methyl-3-oxo-octanoyl-ACP:NADP+ oxidoreductase (EC 1.1.1.100), encoded by NZ_CP072018_1_1170.
- H+ + NADPH + 9-methyl-3-oxo-decanoyl-ACP <=> NADP + 9-methyl-3-hydroxy-decanoyl-ACP in the cytosol. 9-methyl-3-oxo-decanoyl-ACP:NADP+ oxidoreductase (EC 1.1.1.100), encoded by NZ_CP072018_1_1170.
- H+ + NADPH + 11-methyl-3-oxo-dodecanoyl-ACP <=> NADP + 11-methyl-3-hydroxy-dodecanoyl-ACP in the cytosol. 11-methyl-3-oxo-dodecanoyl-ACP:NADP+ oxidoreductase (EC 1.1.1.100), encoded by NZ_CP072018_1_1170.
- H+ + NADPH + 13-methyl-3-oxo-tetra-decanoyl-ACP <=> NADP + 13-methyl-3-hydroxy-tetra-decanoyl-ACP in the cytosol. 13-methyl-3-oxo-tetra-decanoyl-ACP:NADP+ oxidoreductase (EC 1.1.1.100), encoded by NZ_CP072018_1_1170.
- H+ + NADPH + 15-methyl-3-oxo-hexa-decanoyl-ACP <=> NADP + 15-methyl-3-hydroxy-hexa-decanoyl-ACP in the cytosol. 15-methyl-3-oxo-hexa-decanoyl-ACP:NADP+ oxidoreductase (EC 1.1.1.100), encoded by NZ_CP072018_1_1170.
- H+ + NADPH + 4-methyl-3-oxo-pentanoyl-ACP <=> NADP + 4-methyl-3-hydroxy-pentanoyl-ACP in the cytosol. 4-methyl-3-oxo-pentanoyl-ACP:NADP+ oxidoreductase (EC 1.1.1.100), encoded by NZ_CP072018_1_1170.
- H+ + NADPH + 6-methyl-3-oxo-heptanoyl-ACP <=> NADP + 6-methyl-3-hydroxy-heptanoyl-ACP in the cytosol. 6-methyl-3-oxo-heptanoyl-ACP:NADP+ oxidoreductase (EC 1.1.1.100), encoded by NZ_CP072018_1_1170.
- H+ + NADPH + 8-methyl-3-oxo-nonanoyl-ACP <=> NADP + 8-methyl-3-hydroxy-nonanoyl-ACP in the cytosol. 8-methyl-3-oxo-nonanoyl-ACP:NADP+ oxidoreductase (EC 1.1.1.100), encoded by NZ_CP072018_1_1170.
- H+ + NADPH + 10-methyl-3-oxo-undecanoyl-ACP <=> NADP + 10-methyl-3-hydroxy-undecanoyl-ACP in the cytosol. 10-methyl-3-oxo-undecanoyl-ACP:NADP+ oxidoreductase (EC 1.1.1.100), encoded by NZ_CP072018_1_1170.
- H+ + NADPH + 12-methyl-3-oxo-tridecanoyl-ACP <=> NADP + 12-methyl-3-hydroxy-tridecanoyl-ACP in the cytosol. 12-methyl-3-oxo-tridecanoyl-ACP:NADP+ oxidoreductase (EC 1.1.1.100), encoded by NZ_CP072018_1_1170.
- H+ + NADPH + 14-methyl-3-oxo-pentadecanoyl-ACP <=> NADP + 14-methyl-3-hydroxy-pentadecanoyl-ACP in the cytosol. 14-methyl-3-oxo-pentadecanoyl-ACP:NADP+ oxidoreductase (EC 1.1.1.100), encoded by NZ_CP072018_1_1170.
- H+ + NADPH + 3-Oxooctodecanoyl-ACP <=> NADP + 3-Hydroxyoctodecanoyl-ACP in the cytosol. 3-Hydroxyoctodecanoyl-ACP:NADP+ oxidoreductase (EC 1.1.1.100), encoded by NZ_CP072018_1_1170.
- H+ + NADH + trans-2,3-Dehydroacyl-[acyl-carrier protein] => NAD + Acyl-[acyl-carrier protein] in the cytosol. acyl-[acyl-carrier-protein]:NAD+ oxidoreductase (EC 1.3.1.9), encoded by NZ_CP072018_1_101.
- H+ + NADPH + trans-2,3-Dehydroacyl-[acyl-carrier protein] => NADP + Acyl-[acyl-carrier protein] in the cytosol. Acyl-[acyl-carrier protein]:NADP+ oxidoreductase (A-specific) (EC 1.3.1.10, 1.3.1.104, 1.3.1.39), encoded by NZ_CP072018_1_101.
- R-3-hydroxypalmitoyl-acyl-carrierprotein- <=> H2O + 2-Hexadecenoyl-[acyl-carrier protein] in the cytosol. (3R)-3-Hydroxypalmitoyl-[acyl-carrier protein] hydro-lyase (EC 4.2.1.59), encoded by NZ_CP072018_1_2299.
- H+ + NADH + (2E)-Octadecenoyl-[acp] => NAD + Stearoyl-[acyl-carrier protein] in the cytosol. rxn07579 (EC 1.3.1.9), encoded by NZ_CP072018_1_101.
- H2O + Stearoyl-[acyl-carrier protein] => H+ + ACP + ocdca in the cytosol. RXN-9548 (EC 3.1.2.14), no gene assigned.
- H+ + NADPH + 3-oxo-cis-dodec-5-enoyl-[acyl-carrier protein] <=> NADP + (R)-3-hydroxy-cis-dodec-5-enoyl-[acyl-carrier protein] in the cytosol. 3-oxoacyl-[acyl-carrier-protein] reductase (n-C12:1) (EC 1.1.1.100), encoded by NZ_CP072018_1_1170.
- (R)-3-hydroxy-cis-dodec-5-enoyl-[acyl-carrier protein] => H2O + trans-3-cis-5-dodecenoyl-[acyl-carrier protein] in the cytosol. 3-hydroxyacyl-[acyl-carrier-protein] dehydratase (n-C12:1) (EC 4.2.1.59), encoded by NZ_CP072018_1_2299.
- H+ + NADH + trans-3-cis-5-dodecenoyl-[acyl-carrier protein] <=> NAD + cis-dodec-5-enoyl-[acyl-carrier protein] in the cytosol. enoyl-[acyl-carrier-protein] reductase (NADH) (n-C12:1) (EC 1.3.1.9), encoded by NZ_CP072018_1_101.
- H+ + NADPH + trans-3-cis-5-dodecenoyl-[acyl-carrier protein] <=> NADP + cis-dodec-5-enoyl-[acyl-carrier protein] in the cytosol. enoyl-[acyl-carrier-protein] reductase (NADPH) (n-C12:1) (EC 1.3.1.10, 1.3.1.104, 1.3.1.39), encoded by NZ_CP072018_1_101.
- H+ + NADPH + 3-oxo-cis-myristol-7-eoyl-[acyl-carrier protein] <=> NADP + (R)-3-hydroxy-cis-myristol-7-eoyl-[acyl-carrier protein] in the cytosol. 3-oxoacyl-[acyl-carrier-protein] reductase (n-C14:1) (EC 1.1.1.100), encoded by NZ_CP072018_1_1170.
- (R)-3-hydroxy-cis-myristol-7-eoyl-[acyl-carrier protein] => H2O + trans-3-cis-7-myristoleoyl-[acyl-carrier protein] in the cytosol. 3-hydroxyacyl-[acyl-carrier-protein] dehydratase (n-C14:1) (EC 4.2.1.59), encoded by NZ_CP072018_1_2299.
- H+ + NADH + trans-3-cis-7-myristoleoyl-[acyl-carrier protein] <=> NAD + Tetradecenoyl-ACP in the cytosol. enoyl-[acyl-carrier-protein] reductase (NADH) (n-C14:1) (EC 1.3.1.9), encoded by NZ_CP072018_1_101.
- H+ + NADPH + trans-3-cis-7-myristoleoyl-[acyl-carrier protein] <=> NADP + Tetradecenoyl-ACP in the cytosol. enoyl-[acyl-carrier-protein] reductase (NADPH) (n-C14:1) (EC 1.3.1.10, 1.3.1.104, 1.3.1.39), encoded by NZ_CP072018_1_101.
- H+ + NADPH + 3-oxo-cis-palm-9-eoyl-[acyl-carrier protein] <=> NADP + (R)-3-hydroxy-cis-palm-9-eoyl-[acyl-carrier protein] in the cytosol. 3-oxoacyl-[acyl-carrier-protein] reductase (n-C16:1) (EC 1.1.1.100), encoded by NZ_CP072018_1_1170.
- (R)-3-hydroxy-cis-palm-9-eoyl-[acyl-carrier protein] => H2O + trans-3-cis-9-palmitoleoyl-[acyl-carrier protein] in the cytosol. 3-hydroxyacyl-[acyl-carrier-protein] dehydratase (n-C16:1) (EC 4.2.1.59), encoded by NZ_CP072018_1_2299.
- H+ + NADH + trans-3-cis-9-palmitoleoyl-[acyl-carrier protein] <=> NAD + Hexadecenoyl-ACP in the cytosol. enoyl-[acyl-carrier-protein] reductase (NADH) (n-C16:1) (EC 1.3.1.9), encoded by NZ_CP072018_1_101.
- H+ + NADPH + trans-3-cis-9-palmitoleoyl-[acyl-carrier protein] <=> NADP + Hexadecenoyl-ACP in the cytosol. enoyl-[acyl-carrier-protein] reductase (NADPH) (n-C16:1) (EC 1.3.1.10, 1.3.1.104, 1.3.1.39), encoded by NZ_CP072018_1_101.
- H+ + NADPH + 3-Oxooctadecanoyl-[acyl-carrier protein] <=> NADP + R-3-Hydroxyoctadecanoyl-acyl-carrierprotein- in the cytosol. 3-oxoacyl-[acyl-carrier-protein] reductase (n-C18:0) (EC 1.1.1.100), encoded by NZ_CP072018_1_1170.
- R-3-Hydroxyoctadecanoyl-acyl-carrierprotein- => H2O + trans-octadec-2-enoyl-[acyl-carrier protein] in the cytosol. 3-hydroxyacyl-[acyl-carrier-protein] dehydratase (n-C18:0) (EC 4.2.1.59), encoded by NZ_CP072018_1_2299.
- H+ + NADPH + 3-oxo-cis-vacc-11-enoyl-[acyl-carrier protein] <=> NADP + (R)-3-hydroxy-cis-vacc-11-enoyl-[acyl-carrier protein] in the cytosol. 3-oxoacyl-[acyl-carrier-protein] reductase (n-C18:1) (EC 1.1.1.100), encoded by NZ_CP072018_1_1170.
- (R)-3-hydroxy-cis-vacc-11-enoyl-[acyl-carrier protein] => H2O + trans-3-cis-11-vacceoyl-[acyl-carrier protein] in the cytosol. 3-hydroxyacyl-[acyl-carrier-protein] dehydratase (n-C18:1) (EC 4.2.1.59), encoded by NZ_CP072018_1_2299.
- H+ + NADH + trans-3-cis-11-vacceoyl-[acyl-carrier protein] <=> NAD + Octadecenoyl-ACP in the cytosol. enoyl-[acyl-carrier-protein] reductase (NADH) (n-C18:1) (EC 1.3.1.9), encoded by NZ_CP072018_1_101.
- H+ + NADPH + trans-3-cis-11-vacceoyl-[acyl-carrier protein] <=> NADP + Octadecenoyl-ACP in the cytosol. enoyl-[acyl-carrier-protein] reductase (NADPH) (n-C18:1) (EC 1.3.1.10, 1.3.1.104, 1.3.1.39), encoded by NZ_CP072018_1_101.
- H2O + Octadecanoyl-ACP => H+ + ACP + ocdca in the cytosol. fatty-acyl-ACP hydrolase (EC 3.1.2.14), no gene assigned.